miBC2022_Anaerotardibacter_muris_CLA_AA_M13-draft (thh32/MiMiC2): sucrose degradation II (sucrose synthase)
Organism: an organism or community that the file does not name
10 reactions and 2 genes.

- Glucose-1-phosphate + UTP <=> PPi + UDP-glucose in the cytosol. UTP:alpha-D-glucose-1-phosphate uridylyltransferase (EC 2.7.7.64, 2.7.7.9), encoded by NODE_3_length_236490_cov_50.923722_119580_118819.
- Glucose-1-phosphate <=> D-glucose-6-phosphate in the cytosol. alpha-D-Glucose 1-phosphate 1,6-phosphomutase (EC 5.4.2.2, 2.7.5.1), encoded by NODE_8_length_82720_cov_50.464068_28530_30005.
- D-glucose-6-phosphate <=> D-fructose-6-phosphate in the cytosol. D-glucose-6-phosphate aldose-ketose-isomerase (EC 5.3.1.9), no gene assigned.
- beta-D-Glucose 6-phosphate <=> D-fructose-6-phosphate in the cytosol. beta-D-Glucose 6-phosphate ketol-isomerase (EC 5.3.1.9), no gene assigned.
- D-glucose-6-phosphate <=> beta-D-Glucose 6-phosphate in the cytosol. alpha-D-Glucose 6-phosphate ketol-isomerase (EC 5.3.1.9), no gene assigned.
- Glucose-1-phosphate <=> beta-D-Glucose 6-phosphate in the cytosol. alpha-D-glucose 1,6-phosphomutase (EC 5.4.2.2, 2.7.5.1), encoded by NODE_8_length_82720_cov_50.464068_28530_30005.
- Ribose 1-phosphate <=> ribose-5-phosphate in the cytosol. D-Ribose 1,5-phosphomutase (EC 5.4.2.2, 2.7.5.1), encoded by NODE_8_length_82720_cov_50.464068_28530_30005.
- alpha-D-Hexose 1-phosphate <=> alpha-D-Hexose 6-phosphate in the cytosol. alpha-D-Hexose 1-phosphate 1,6-phosphomutase (EC 5.4.2.2, 2.7.5.1), encoded by NODE_8_length_82720_cov_50.464068_28530_30005.
- Ribose 1-phosphate <=> alpha-D-Ribose 5-phosphate in the cytosol. D-Ribose 1,5-phosphomutase (EC 5.4.2.2, 2.7.5.1), encoded by NODE_8_length_82720_cov_50.464068_28530_30005.
- 6-O-phosphonato-alpha-D-glucopyranose <=> 6-O-phosphonato-beta-D-fructofuranose in the cytosol. alpha-D-Glucose 6-phosphate ketol-isomerase (EC 5.3.1.9), no gene assigned.